One subsystem of Path2Models BMID000000141979, a genome-scale metabolic model of Mycoplasma fermentans (strain M64): 5 reactions and 3 genes.
The model assigns no subsystems; reactions are grouped by the KEGG pathway of their KEGG reaction, so a group may be only a fragment of its pathway. Arrows are two-way because the pipeline did not curate directions.

- 2 H(+) + 3 H2O + 3 NADP(+) + hydrogen selenide <=> 5 H(+) + selenous acid + 3 NADPH in the intracellular. Hydrogen selenide:NADP+ oxidoreductase (EC 1.8.1.2, 1.8.1.9), encoded by MfeM64YM_0911. KEGG R03596.
- diphosphate(3-) + AMP + Sem-tRNA(Met) <=> L-selenomethionine + ATP + tRNA(Met) in the intracellular. Selenomethionine:tRNAMet ligase (AMP-forming) (EC 6.1.1.10), encoded by MfeM64YM_0898. KEGG R04773.
- H(+) + L-alanine zwitterion + an oxidized electron acceptor + hydrogen selenide <=> AH2 + L-selenocysteine zwitterion in the intracellular. L-selenocysteine selenide-lyase (L-alanine-forming) (EC 4.4.1.16), encoded by MfeM64YM_0173. KEGG R03599.
- H2O + Se-methyl-L-selenocysteine zwitterion <=> NH4(+) + pyruvate + methylselenol in the intracellular. Se-methyl-L-selenocysteine methaneselenol-lyase (deaminating; pyruvate-forming) (EC 4.4.1.16), encoded by MfeM64YM_0173. KEGG R09366.
- 2 H2O + 2 NADP(+) + methylselenol <=> 2 H(+) + Methylselenic acid + 2 NADPH in the intracellular. methaneselenol:NADP+ oxidoreductase (EC 1.8.1.9), encoded by MfeM64YM_0911. KEGG R09372.

Genes: MfeM64YM_0911, MfeM64YM_0898, MfeM64YM_0173

Subsystem: Selenocompound metabolism